One subsystem of reducedModel-iJO-EX_xyl-D(e)-anaerobic (zakandrewking/optSwap), a genome-scale metabolic model of Escherichia coli str. K-12 substr. MG1655: 16 reactions and 15 genes.

reaction | equation | compartment | EC | gene rule | PMID
L-threonine deaminase | L-Threonine => 2-Oxobutanoate + Ammonium | cytosol | 4.3.1.19 | tdcB or ilvA | -
2-aceto-2-hydroxybutanoate synthase | 2-Oxobutanoate + H+ + Pyruvate => (S)-2-Aceto-2-hydroxybutanoate + CO2 | cytosol | 2.2.1.6 | (ilvN and ilvB) or (ilvI and ilvH) | -
ketol-acid reductoisomerase (2-Acetolactate) | (S)-2-Aceto-2-hydroxybutanoate + H+ + Nicotinamide adenine dinucleotide phosphate - reduced => (R)-2,3-Dihydroxy-3-methylpentanoate + Nicotinamide adenine dinucleotide phosphate | cytosol | 1.1.1.86 | ilvC | -
Dihydroxy-acid dehydratase (2,3-dihydroxy-3-methylpentanoate) | (R)-2,3-Dihydroxy-3-methylpentanoate => (S)-3-Methyl-2-oxopentanoate + H2O | cytosol | 4.2.1.9 | ilvD | -
isoleucine transaminase | (S)-3-Methyl-2-oxopentanoate + L-Glutamate => 2-Oxoglutarate + L-Isoleucine | cytosol | 2.6.1.42 | ilvE | -
valine transaminase | 2-Oxoglutarate + L-Valine <=> 3-Methyl-2-oxobutanoate + L-Glutamate | cytosol | 2.6.1.42, 2.6.1.6 | ilvE | -
2-isopropylmalate synthase | 3-Methyl-2-oxobutanoate + Acetyl-CoA + H2O => 3-Carboxy-3-hydroxy-4-methylpentanoate + Coenzyme A + H+ | cytosol | 2.3.3.13 | leuA | -
2-isopropylmalate hydratase | 3-Carboxy-3-hydroxy-4-methylpentanoate => 2-Isopropylmaleate + H2O | cytosol | 4.2.1.33 | leuD and leuC | -
3-isopropylmalate dehydratase | 2-Isopropylmaleate + H2O => 3-Carboxy-2-hydroxy-4-methylpentanoate | cytosol | 4.2.1.33 | leuD and leuC | -
3-isopropylmalate dehydrogenase | 3-Carboxy-2-hydroxy-4-methylpentanoate + Nicotinamide adenine dinucleotide => 3-Carboxy-4-methyl-2-oxopentanoate + H+ + Nicotinamide adenine dinucleotide - reduced | cytosol | 1.1.1.85 | leuB | -
2-Oxo-4-methyl-3-carboxypentanoate decarboxylation | 3-Carboxy-4-methyl-2-oxopentanoate + H+ => 4-Methyl-2-oxopentanoate + CO2 | cytosol | 1.1.1.85 | none (spontaneous) | -
leucine transaminase (irreversible) | 4-Methyl-2-oxopentanoate + L-Glutamate => 2-Oxoglutarate + L-Leucine | cytosol | 2.6.1.42, 2.6.1.6, 2.6.1.67 | ilvE or tyrB | -
Valine-pyruvate aminotransferase | 3-Methyl-2-oxobutanoate + L-Alanine <=> Pyruvate + L-Valine | cytosol | 2.6.1.66 | avtA | -
acetolactate synthase | H+ + 2 Pyruvate => (S)-2-Acetolactate + CO2 | cytosol | 2.2.1.6 | (ilvN and ilvB) or (ilvI and ilvH) | -
ketol-acid reductoisomerase (2,3-dihydroxy-3-methylbutanoate) | (S)-2-Acetolactate + H+ + Nicotinamide adenine dinucleotide phosphate - reduced => (R)-2,3-Dihydroxy-3-methylbutanoate + Nicotinamide adenine dinucleotide phosphate | cytosol | 1.1.1.383, 1.1.1.86 | ilvC | -
dihydroxy-acid dehydratase (2,3-dihydroxy-3-methylbutanoate) | (R)-2,3-Dihydroxy-3-methylbutanoate => 3-Methyl-2-oxobutanoate + H2O | cytosol | 4.2.1.9 | ilvD | -

Genes: ilvN, ilvB, ilvI, ilvH, ilvD, ilvE, leuB, leuD, leuC, leuA, ilvC, tyrB, tdcB, ilvA, avtA

Subsystem: Valine, Leucine, and Isoleucine Metabolism